TcruziCLBrener (maureencarey/paradigm): genome-scale metabolic model of an organism or community that the file does not name
File gf_TcruziCLBrener.xml in the GitHub repository maureencarey/paradigm.

The model has 516 reactions, 589 metabolites and 24 genes. Metabolites by compartment: cytosol 436, mitochondrion 82, extracellular space 70, extracellular 1.
The model file names no subsystems; reactions are grouped by the subsystem or pathway that their identifiers have in BiGG, VMH, KEGG or MetaCyc, so a group may be only a fragment of its pathway.

Subsystems (reactions, genes):
- Exchange and demand reactions: 68, 0
- Transport: 66, 6
- Glycerolipid metabolism: 52, 3
- Glycerophospholipid metabolism: 26, 2
- Transport, extracellular: 24, 2
- Cell Envelope Biosynthesis: 23, 3
- Reactions with no subsystem: 22, 2
- Complex Alcohol Metabolism: 14, 1
- Tyrosine, Tryptophan, and Phenylalanine Metabolism: 12, 0
- Arginine and proline metabolism: 11, 2
- Transport, Mitochondrial: 10, 0
- Pyruvate metabolism: 9, 3
- Lipids: 9, 1
- Alternate Carbon Metabolism: 8, 1
- Nucleotide Salvage Pathway: 8, 1
- Folate Metabolism: 8, 5
- Fatty acid activation: 8, 2
- Glycolysis / Gluconeogenesis: 8, 1
- Glycine, serine and threonine metabolism: 7, 2
- Threonine and Lysine Metabolism: 7, 0
- Valine, leucine, and isoleucine metabolism: 7, 0
- Oxidative Phosphorylation: 6, 0
- Phosphoglycerolipid metabolism: 6, 0
- Fatty Acid Metabolism: 5, 2
- Citric Acid Cycle: 5, 0
- tRNA charging: 4, 3
- Fatty acid oxidation: 4, 0
- Methionine Metabolism: 4, 0
- R Group Synthesis: 4, 0
- Cysteine Metabolism: 4, 0
- Carnitine shuttle: 3, 0
- Wood Ljungadhl Pathway: 3, 0
- Starch and sucrose metabolism: 3, 0
- Amino Acid Metabolism: 3, 0
- ROS Detoxification: 3, 0
- Respiratory chain: 3, 0
- Fatty Acid Degradation: 2, 1
- Fatty acid biosynthesis: 2, 1
- Phospholipid Biosynthesis: 2, 1
- Glycine and Serine Metabolism: 2, 1
- Central Metabolism: 2, 1
- Glutathione metabolism: 2, 0
- Alanine and Aspartate Metabolism: 2, 0
- Glutamate metabolism: 2, 0
- Pentose phosphate pathway: 2, 0
- Transport, mitochondria: 2, 0
- Porphyrin and chlorophyll metabolism: 1, 1
- Cofactor and Prosthetic Group Biosynthesis: 1, 1
- Redox Metabolism: 1, 1
- Fatty acid synthesis: 1, 0
- Fatty acid biosynthesis, mitochondria: 1, 0
- Intracellular demand: 1, 0
- GlycolysisGluconeogenesis: 1, 0
- Lysine metabolism: 1, 0
- Glycogen and sucrose metabolism: 1, 0
- Vitamin B6 metabolism: 1, 0
- One carbon pool by folate: 1, 0
- Histidine metabolism: 1, 0
- Purine metabolism: 1, 0
- Methionine and cysteine metabolism: 1, 0
- Arginine and proline metabolism;Urea cycle and metabolism of amino groups: 1, 0
- Methylglyoxal Metabolism: 1, 0
- Pyridoxine Metabolism: 1, 0
- Nucleotides: 1, 0
- Nucleotide metabolism: Purine metabolism: 1, 0
- Calvin cycle/Pentose phosphate pathway: 1, 0
- Amino acid metabolism: Valine, Leucine and Isoleucine biosynthesis: 1, 0
- Vitamins & Cofactor Biosynthesis: 1, 0
- NAD Metabolism: 1, 0
- Urea cycle/amino group metabolism: 1, 0
- Amino acid metabolism: Glycine, Serine and Threonine metabolism: 1, 0
- Anaplerotic Reactions: 1, 0
- Photorespiration/Glyoxylate Degredation: 1, 0
- Carbohydrates and related molecules: 1, 0
- Energy Metabolism: 1, 0

Biomass reaction generic_biomass: 0.1364 L_Alanine + 0.1349 L_Arginine + 0.6245 L_Asparagine + 0.2994 L_Aspartate + 60.01 ATP + 0.0674 L-Cysteine + 0.1353 L_Glutamine + 0.3505 L_Glutamate + 0.1827 Glycine + 0.1063 L_Histidine + 0.3566 L_Isoleucine + 0.3405 L_Leucine + 0.5124 L_Lysine + 0.1019 L_Methionine + 0.1823 L_Phenylalanine + 0.1085 L_Proline + 0.3055 L_Serine + 0.2045 L_Threonine + 0.02095 L-Tryptophan + 0.1379 L-Tyrosine + 0.203 L-Valine => 59.81 ADP + biomass + 59.81 H+ + 59.806 Phosphate

Biomass reaction protein aggregate reaction for biomass: 0.1364 L Alanyl tRNA Ala + 0.1349 argtrna + 0.6245 asntrna + 0.2994 asptrna + 0.0674 L Cysteinyl tRNA Cys + 0.1 N Formylmethionyl tRNA + 0.1353 glntrna + 0.3505 L Glutamyl tRNA Glu + 0.1827 glytrna + 0.1063 L Histidyl tRNA His + 0.3566 L Isoleucyl tRNA Ile + 0.3405 L Leucyl tRNA Leu + 0.5124 lystrna + 0.1019 L Methionyl tRNA Met + 0.1823 phetrna + 0.1085 protrna + 0.3055 L Seryl tRNA Ser + 0.2045 L Threonyl tRNA Thr + 0.02095 L-Tryptophanyl-tRNA(Trp) + 0.1379 L-Tyrosyl-tRNA(Tyr) + 0.203 L-Valyl-tRNA(Val) => protein